A KEGG organism pathway
Organism: Actinokineospora auranticolor (Prokaryotes > Bacteria > Actinomycetota > Actinokineospora)
Derived from the reference map by orthology, which does not show that the pathway is active here.
Only part of this genome's gene assignments is listed here.

## Reaction sequence 1 (genes listed for only part of it)
(1) UDP <=> dUDP. Reaction R02018.
(2) dUDP <=> dUTP. ATP + dUDP <=> ADP + dUTP (R02331, EC 2.7.4.6). Catalysed by nucleoside-diphosphate kinase: ndk (V5P93_001431).
(3) dUTP => dUMP. dUTP + H2O <=> dUMP + Diphosphate (R02100, EC 3.6.1.23). Catalysed by dUTP diphosphatase: dut (V5P93_005967).
(4) dUMP => dTMP. 5,10-Methylenetetrahydrofolate + dUMP + NADPH + H+ <=> Tetrahydrofolate + dTMP + NADP+ (R06613, EC 2.1.1.148). Catalysed by thymidylate synthase (FAD): thyX (V5P93_005496).
(5) dTMP => dTDP. ATP + dTMP <=> ADP + dTDP (R02094, EC 2.7.4.9). Catalysed by dTMP kinase: tmk (V5P93_003911).
(6) dTDP <=> dTTP. ATP + dTDP <=> ADP + dTTP (R02093, EC 2.7.4.6). Catalysed by nucleoside-diphosphate kinase: ndk.

## Reaction sequence 2 (genes listed for only part of it)
(1) IMP => N6-(1,2-Dicarboxyethyl)-AMP. Reaction R01135.
(2) N6-(1,2-Dicarboxyethyl)-AMP => AMP. N6-(1,2-Dicarboxyethyl)-AMP <=> Fumarate + AMP (R01083, EC 4.3.2.2). Catalysed by adenylosuccinate lyase: purB (V5P93_007218).
(3) AMP <=> ADP. Reaction R00127 or R00333.
(4) ADP <=> ATP. ATP + NDP <=> ADP + Nucleoside triphosphate (R00331, EC 2.7.4.6). Catalysed by nucleoside-diphosphate kinase: ndk.

## Reaction sequence 3 (genes listed for only part of it)
(1) IMP => Xanthosine 5'-phosphate. Reaction R01130.
(2) Xanthosine 5'-phosphate => GMP. ATP + Xanthosine 5'-phosphate + Ammonia <=> AMP + Diphosphate + GMP (R01230, EC 6.3.5.2). Catalysed by GMP synthase (glutamine-hydrolysing): guaA (V5P93_006731). Alternatively: ATP + Xanthosine 5'-phosphate + L-Glutamine + H2O <=> AMP + Diphosphate + GMP + L-Glutamate (R01231, EC 6.3.5.2). Catalysed by GMP synthase (glutamine-hydrolysing): guaA.
(3) GMP <=> GDP. ATP + GMP <=> ADP + GDP (R00332, EC 2.7.4.8). Catalysed by guanylate kinase: gmk (V5P93_001890).
(4) GDP <=> GTP. ATP + GDP <=> ADP + GTP (R00330, EC 2.7.4.6). Catalysed by nucleoside-diphosphate kinase: ndk.

## Reaction sequence 4 (genes listed for only part of it)
(1) ADP => dADP. Reaction R02017.
(2) dADP <=> dATP. ATP + dADP <=> ADP + dATP (R01137, EC 2.7.4.6). Catalysed by nucleoside-diphosphate kinase: ndk.
(3) New starting compound: GDP => dGDP. Reaction R02019.
(4) dGDP <=> dGTP. ATP + dGDP <=> ADP + dGTP (R01857, EC 2.7.4.6). Catalysed by nucleoside-diphosphate kinase: ndk.
(5) New starting compound: CDP => dCDP. Reaction R02024.
(6) dCDP <=> dCTP. ATP + dCDP <=> ADP + dCTP (R02326, EC 2.7.4.6). Catalysed by nucleoside-diphosphate kinase: ndk.
(7) New starting compound: UDP <=> dUDP. Reaction R02018.
(8) dUDP <=> dUTP. Reaction R02331 (ndk), as in step 2 of reaction sequence 1.

## Reaction sequence 5 (genes listed for only part of it)
(1) UMP <=> UDP. ATP + UMP <=> ADP + UDP (R00158, EC 2.7.4.22). Catalysed by uridylate kinase: pyrH (V5P93_001811).
(2) UDP <=> UTP. ATP + UDP <=> ADP + UTP (R00156, EC 2.7.4.6). Catalysed by nucleoside-diphosphate kinase: ndk.
(3) UTP => CTP. Reaction R00571 or R00573.
(4) CTP <=> CDP. ATP + CDP <=> ADP + CTP (R00570, EC 2.7.4.6). Catalysed by nucleoside-diphosphate kinase: ndk.

## Further reactions
  IMP => Inosine. IMP + H2O <=> Inosine + Orthophosphate (R01126, EC 3.1.3.5). Catalysed by 5'-nucleotidase: V5P93_000186.
  AMP => Adenosine. AMP + H2O <=> Adenosine + Orthophosphate (R00183, EC 3.1.3.5). Catalysed by 5'-nucleotidase: V5P93_000186.
  GMP => Guanosine. GMP + H2O <=> Guanosine + Orthophosphate (R01227, EC 3.1.3.5). Catalysed by 5'-nucleotidase: V5P93_000186.
  Hypoxanthine => IMP. IMP + Diphosphate <=> Hypoxanthine + 5-Phospho-alpha-D-ribose 1-diphosphate (R01132, EC 2.4.2.8). Catalysed by hypoxanthine phosphoribosyltransferase: hpt (V5P93_000386).
  dGMP => Deoxyguanosine. dGMP + H2O <=> Deoxyguanosine + Orthophosphate (R01968, EC 3.1.3.5). Catalysed by 5'-nucleotidase: V5P93_000186.
  Guanine => GMP. GMP + Diphosphate <=> Guanine + 5-Phospho-alpha-D-ribose 1-diphosphate (R01229, EC 2.4.2.8). Catalysed by hypoxanthine phosphoribosyltransferase: hpt.
  dGMP <=> dGDP. ATP + dGMP <=> ADP + dGDP (R02090, EC 2.7.4.8). Catalysed by guanylate kinase: gmk.
  Uracil => UMP. UMP + Diphosphate <=> Uracil + 5-Phospho-alpha-D-ribose 1-diphosphate (R00966, EC 2.4.2.9). Catalysed by uracil phosphoribosyltransferase: upp (V5P93_006630); pyrimidine operon attenuation protein / uracil phosphoribosyltransferase: pyrR (V5P93_001882).
  UMP => Uridine. UMP + H2O <=> Uridine + Orthophosphate (R00963, EC 3.1.3.5). Catalysed by 5'-nucleotidase: V5P93_000186.
  CMP => Cytidine. CMP + H2O <=> Cytidine + Orthophosphate (R00511, EC 3.1.3.5). Catalysed by 5'-nucleotidase: V5P93_000186.
  CMP <=> CDP. ATP + CMP <=> ADP + CDP (R00512, EC 2.7.4.25). Catalysed by CMP/dCMP kinase: cmk (V5P93_002451).
  dUMP => dUDP. ATP + dUMP <=> ADP + dUDP (R02098, EC 2.7.4.9). Catalysed by dTMP kinase: tmk.
  dUMP => Deoxyuridine. dUMP + H2O <=> Deoxyuridine + Orthophosphate (R02102, EC 3.1.3.5). Catalysed by 5'-nucleotidase: V5P93_000186.
  dCMP => Deoxycytidine. dCMP + H2O <=> Deoxycytidine + Orthophosphate (R01664, EC 3.1.3.5). Catalysed by 5'-nucleotidase: V5P93_000186.
  dCMP <=> dCDP. ATP + dCMP <=> ADP + dCDP (R01665, EC 2.7.4.25). Catalysed by CMP/dCMP kinase: cmk.
  dCTP => dUTP. dCTP + H2O <=> dUTP + Ammonia (R02325, EC 3.5.4.13). Catalysed by dCTP deaminase: dcd (V5P93_007309).
  dTMP => Thymidine. dTMP + H2O <=> Thymidine + Orthophosphate (R01569, EC 3.1.3.5). Catalysed by 5'-nucleotidase: V5P93_000186.
  Xanthine => Xanthosine 5'-phosphate. Xanthosine 5'-phosphate + Diphosphate <=> Xanthine + 5-Phospho-alpha-D-ribose 1-diphosphate (R02142, EC 2.4.2.8). Catalysed by hypoxanthine phosphoribosyltransferase: hpt.
  Xanthosine 5'-phosphate => Xanthosine. Xanthosine 5'-phosphate + H2O <=> Xanthosine + Orthophosphate (R02719, EC 3.1.3.5). Catalysed by 5'-nucleotidase: V5P93_000186.
  XTP => Xanthosine 5'-phosphate. XTP + H2O <=> Xanthosine 5'-phosphate + Diphosphate (R02720, EC 3.6.1.66). Catalysed by XTP/dITP diphosphohydrolase: rdgB (V5P93_001315).
  dIDP <=> dITP. ATP + dIDP <=> ADP + dITP (R03530, EC 2.7.4.6). Catalysed by nucleoside-diphosphate kinase: ndk.
  dITP => 2'-Deoxyinosine 5'-phosphate. dITP + H2O <=> 2'-Deoxyinosine 5'-phosphate + Diphosphate (R03531, EC 3.6.1.66). Catalysed by XTP/dITP diphosphohydrolase: rdgB.
  2'-Deoxyinosine 5'-phosphate => Deoxyinosine. 2'-Deoxyinosine 5'-phosphate + H2O <=> Deoxyinosine + Orthophosphate (R12958, EC 3.1.3.5). Catalysed by 5'-nucleotidase: V5P93_000186.
  IDP <=> ITP. ATP + IDP <=> ADP + ITP (R00722, EC 2.7.4.6). Catalysed by nucleoside-diphosphate kinase: ndk.
  dAMP => Deoxyadenosine. dAMP + H2O <=> Deoxyadenosine + Orthophosphate (R02088, EC 3.1.3.5). Catalysed by 5'-nucleotidase: V5P93_000186.

The pathway described above: Nucleotide metabolism - Actinokineospora auranticolor
KEGG pathway aaur01232
Class: Pathway map

## Modules complete in this genome
  Adenine ribonucleotide biosynthesis, IMP => ADP,ATP (M00049)
  Pyrimidine deoxyribonucleotide biosynthesis, UDP => dTTP (M00938)
